One subsystem of NT5076 (franciscozorrilla/melanie_screen_GEMs), a genome-scale metabolic model of an organism or community that the file does not name: 7 reactions and 2 genes.
The model file names no subsystems; reactions are grouped by the subsystem or pathway that their identifiers have in BiGG, VMH, KEGG or MetaCyc, so a group may be only a fragment of its pathway.

1. N-Acetylneuraminate pyruvate-lyase, EC 2.5.1.56
   N-Acetyl-D-mannosamine + H2O + Phosphoenolpyruvate => N-Acetylneuraminate + Phosphate  (cytosol)

2. Murein D,D-carboxypeptidase (murein5p3p) (periplasm), EC 3.4.16.4
   H2O + Two linked disacharide pentapeptide and tripeptide murein units (uncrosslinked, middle of chain) => D-Alanine + Two linked disacharide tetrapeptide and tripeptide murein units (uncrosslinked, middle of chain)  (periplasm)

3. Murein polymerizing transglycosylase
   2 Undecaprenyl-diphospho-N-acetylmuramoyl-(N-acetylglucosamine)-L-ala-D-glu-meso-2,6-diaminopimeloyl-D-ala-D-ala [cytosol] => 2 H+ [cytosol] + 2 Undecaprenyl diphosphate [cytosol] + Two linked disacharide pentapeptide murein units (uncrosslinked, middle of chain) [periplasm]
   Genes: NZ_AAXA02000010_1_113

4. Murein crosslinking transpeptidase 1A:(A2pm->D-ala) (periplasm)
   Two linked disacharide pentapeptide murein units (uncrosslinked, middle of chain) => D-Alanine + Two disacharide linked murein units, pentapeptide crosslinked tetrapeptide (A2pm->D-ala) (middle of chain)  (periplasm)
   Genes: NZ_AAXA02000005_1_25

5. Murein D,D-carboxypeptidase (murein5px4p) (periplasm), EC 3.4.16.4
   H2O + Two disacharide linked murein units, pentapeptide crosslinked tetrapeptide (A2pm->D-ala) (middle of chain) => D-Alanine + Two disacharide linked murein units, tetrapeptide corsslinked tetrapeptide (A2pm->D-ala) (middle of chain)  (periplasm)

6. Murein crosslinking transpeptidase 1B:(A2pm->A2pm) (periplasm)
   Two linked disacharide pentapeptide murein units (uncrosslinked, middle of chain) => D-Alanyl-D-alanine + Two disacharide linked murein units, pentapeptide corsslinked tripeptide (A2pm->A2pm) (middle of chain)  (periplasm)
   Genes: NZ_AAXA02000005_1_25

7. Murein L,D-carboxypeptidase (murein5px3p) (periplasm), EC 3.4.17.13
   H2O + Two disacharide linked murein units, pentapeptide corsslinked tripeptide (A2pm->A2pm) (middle of chain) => D-Alanyl-D-alanine + Two disacharide linked murein units, tripeptide crosslinked tripeptide (A2pm->A2pm) (middle of chain)  (periplasm)

Subsystem: Murein Biosynthesis